Metabolic pathways - Caballeronia insecticola (part 3 of 11)
KEGG pathway buo01100
Organism: Caballeronia insecticola (Prokaryotes > Bacteria > Betaproteobacteria > Caballeronia)
Derived from the reference map by orthology, which does not show that the pathway is active here.

Benzoate degradation, benzoate => catechol / methylbenzoate => methylcatechol (module M00551, complete in this genome):
2) (1R,6S)-1,6-Dihydroxycyclohexa-2,4-diene-1-carboxylate <=> Catechol. (1R,6S)-1,6-Dihydroxycyclohexa-2,4-diene-1-carboxylate + NAD+ <=> Catechol + NADH + CO2 + H+ (R00813, EC 1.3.1.25). Catalysed by dihydroxycyclohexadiene carboxylate dehydrogenase: BRPE64_DCDS08510.
3) New starting compound: Toluate <=> cis-1,2-Dihydroxy-4-methylcyclohexa-3,5-diene-1-carboxylate. Toluate + Oxygen + NADH + H+ <=> cis-1,2-Dihydroxy-4-methylcyclohexa-3,5-diene-1-carboxylate + NAD+ (R05290, EC 1.14.12.-). Catalysed by benzoate/toluate 1,2-dioxygenase subunit alpha: BRPE64_DCDS08480; benzoate/toluate 1,2-dioxygenase subunit beta: BRPE64_DCDS08490; benzoate/toluate 1,2-dioxygenase reductase component: BRPE64_DCDS08500.
4) cis-1,2-Dihydroxy-4-methylcyclohexa-3,5-diene-1-carboxylate <=> 4-Methylcatechol. cis-1,2-Dihydroxy-4-methylcyclohexa-3,5-diene-1-carboxylate + NAD+ <=> 4-Methylcatechol + CO2 + NADH + H+ (R05292, EC 1.3.1.67). Catalysed by dihydroxycyclohexadiene carboxylate dehydrogenase: BRPE64_DCDS08510.
5) New starting compound: o-Toluate <=> 1,2-Dihydroxy-6-methylcyclohexa-3,5-dienecarboxylate. o-Toluate + Oxygen + NADH + H+ <=> 1,2-Dihydroxy-6-methylcyclohexa-3,5-dienecarboxylate + NAD+ (R05428, EC 1.14.12.-). Catalysed by benzoate/toluate 1,2-dioxygenase subunit alpha: BRPE64_DCDS08480; benzoate/toluate 1,2-dioxygenase subunit beta: BRPE64_DCDS08490; benzoate/toluate 1,2-dioxygenase reductase component: BRPE64_DCDS08500.
6) 1,2-Dihydroxy-6-methylcyclohexa-3,5-dienecarboxylate <=> 2,3-Dihydroxytoluene. 1,2-Dihydroxy-6-methylcyclohexa-3,5-dienecarboxylate + NAD+ <=> 2,3-Dihydroxytoluene + NADH + CO2 + H+ (R05314, EC 1.3.1.68). Catalysed by dihydroxycyclohexadiene carboxylate dehydrogenase: BRPE64_DCDS08510.
7) New starting compound: m-Methylbenzoate <=> 1,6-Dihydroxy-5-methylcyclohexa-2,4-dienecarboxylate. m-Methylbenzoate + NADH + Oxygen + H+ <=> 1,6-Dihydroxy-5-methylcyclohexa-2,4-dienecarboxylate + NAD+ (R05665, EC 1.14.12.-). Catalysed by benzoate/toluate 1,2-dioxygenase subunit alpha: BRPE64_DCDS08480; benzoate/toluate 1,2-dioxygenase subunit beta: BRPE64_DCDS08490; benzoate/toluate 1,2-dioxygenase reductase component: BRPE64_DCDS08500.
8) 1,6-Dihydroxy-5-methylcyclohexa-2,4-dienecarboxylate <=> 2,3-Dihydroxytoluene. 1,6-Dihydroxy-5-methylcyclohexa-2,4-dienecarboxylate + NAD+ <=> 2,3-Dihydroxytoluene + CO2 + NADH + H+ (R05309, EC 1.3.1.-). Catalysed by dihydroxycyclohexadiene carboxylate dehydrogenase: BRPE64_DCDS08510.

PreQ1 biosynthesis, GTP => 7-Aminomethyl-7-deazaguanine (module M00988, complete in this genome):
1) GTP <=> Formamidopyrimidine nucleoside triphosphate. Reaction R00428 (folE, BRPE64_BCDS12120), as in step 1 of module M00126.
2) Formamidopyrimidine nucleoside triphosphate <=> 2,5-Diaminopyrimidine nucleoside triphosphate. Reaction R05046 (folE, BRPE64_BCDS12120), as in step 2 of module M00126.
3) 2,5-Diaminopyrimidine nucleoside triphosphate <=> 2,5-Diamino-6-(5'-triphosphoryl-3',4'-trihydroxy-2'-oxopentyl)-amino-4-oxopyrimidine. Reaction R05048 (folE, BRPE64_BCDS12120), as in step 3 of module M00126.
4) 2,5-Diamino-6-(5'-triphosphoryl-3',4'-trihydroxy-2'-oxopentyl)-amino-4-oxopyrimidine <=> 7,8-Dihydroneopterin 3'-triphosphate. Reaction R04639 (folE, BRPE64_BCDS12120), as in step 4 of module M00126.
5) 7,8-Dihydroneopterin 3'-triphosphate <=> 6-Carboxy-5,6,7,8-tetrahydropterin. 7,8-Dihydroneopterin 3'-triphosphate + H2O <=> 6-Carboxy-5,6,7,8-tetrahydropterin + Acetaldehyde + Triphosphate (R09959, EC 4.1.2.50). Catalysed by 6-pyruvoyltetrahydropterin/6-carboxytetrahydropterin synthase: BRPE64_ACDS00380.
6) 6-Carboxy-5,6,7,8-tetrahydropterin <=> 7-Carboxy-7-carbaguanine. 6-Carboxy-5,6,7,8-tetrahydropterin <=> 7-Carboxy-7-carbaguanine + Ammonia (R10002, EC 4.3.99.3). Catalysed by 7-carboxy-7-deazaguanine synthase: BRPE64_ACDS00370.
7) 7-Carboxy-7-carbaguanine <=> 7-Cyano-7-carbaguanine. 2 ATP + Ammonia + 7-Carboxy-7-carbaguanine <=> 2 AMP + 2 Diphosphate + 7-Cyano-7-carbaguanine (R09978, EC 6.3.4.20). Catalysed by 7-cyano-7-deazaguanine synthase: BRPE64_ACDS00360.
8) 7-Cyano-7-carbaguanine <=> 7-Aminomethyl-7-carbaguanine. 7-Aminomethyl-7-carbaguanine + 2 NADP+ <=> 7-Cyano-7-carbaguanine + 2 NADPH + 2 H+ (R07605, EC 1.7.1.13). Catalysed by 7-cyano-7-deazaguanine reductase: BRPE64_ACDS02870.

Shikimate pathway, phosphoenolpyruvate + erythrose-4P => chorismate (module M00022, complete in this genome):
1) Phosphoenolpyruvate + D-Erythrose 4-phosphate <=> 2-Dehydro-3-deoxy-D-arabino-heptonate 7-phosphate. Phosphoenolpyruvate + D-Erythrose 4-phosphate + H2O <=> 2-Dehydro-3-deoxy-D-arabino-heptonate 7-phosphate + Orthophosphate (R01826, EC 2.5.1.54). Catalysed by 3-deoxy-7-phosphoheptulonate synthase: aroG (BRPE64_ACDS03910), BRPE64_DCDS02740.
2) 2-Dehydro-3-deoxy-D-arabino-heptonate 7-phosphate <=> 3-Dehydroquinate. 2-Dehydro-3-deoxy-D-arabino-heptonate 7-phosphate <=> 3-Dehydroquinate + Orthophosphate (R03083, EC 4.2.3.4). Catalysed by 3-dehydroquinate synthase: aroB (BRPE64_ACDS25370).
3) 3-Dehydroquinate <=> 3-Dehydroshikimate. 3-Dehydroquinate <=> 3-Dehydroshikimate + H2O (R03084, EC 4.2.1.10). Catalysed by 3-dehydroquinate dehydratase II: BRPE64_DCDS01290, BRPE64_DCDS01450.
4) 3-Dehydroshikimate <=> Shikimate. Shikimate + NADP+ <=> 3-Dehydroshikimate + NADPH + H+ (R02413, EC 1.1.1.25). Catalysed by shikimate dehydrogenase: aroE (BRPE64_ACDS23600), BRPE64_ECDS01180.
5) Shikimate <=> Shikimate 3-phosphate. ATP + Shikimate <=> ADP + Shikimate 3-phosphate (R02412, EC 2.7.1.71). Catalysed by shikimate kinase: aroK (BRPE64_ACDS25380).
6) Shikimate 3-phosphate <=> 5-O-(1-Carboxyvinyl)-3-phosphoshikimate. Phosphoenolpyruvate + Shikimate 3-phosphate <=> Orthophosphate + 5-O-(1-Carboxyvinyl)-3-phosphoshikimate (R03460, EC 2.5.1.19). Catalysed by 3-phosphoshikimate 1-carboxyvinyltransferase: aroA (BRPE64_ACDS20680).
7) 5-O-(1-Carboxyvinyl)-3-phosphoshikimate <=> Chorismate. 5-O-(1-Carboxyvinyl)-3-phosphoshikimate <=> Chorismate + Orthophosphate (R01714, EC 4.2.3.5). Catalysed by chorismate synthase: aroC (BRPE64_ACDS11090).

Betaine degradation, bacteria, betaine => pyruvate (module M00975, complete in this genome):
1) Betaine <=> N,N-Dimethylglycine. Betaine + NADH + H+ + Oxygen <=> N,N-Dimethylglycine + NAD+ + Formaldehyde + H2O (R13016, EC 1.14.13.251). Catalysed by glycine betaine monooxygenase A: BRPE64_BCDS13750; glycine betaine monooxygenase B: BRPE64_BCDS13740.
2) N,N-Dimethylglycine <=> Sarcosine. N,N-Dimethylglycine + 2 Oxidized ferredoxin + H2O <=> Sarcosine + Formaldehyde + 2 Reduced ferredoxin + 2 H+ (R13028, EC 1.5.7.3). Catalysed by N,N-dimethylglycine/sarcosine dehydrogenase: BRPE64_BCDS13790; N,N-dimethylglycine/sarcosine dehydrogenase ferredoxin subunit: BRPE64_BCDS13780; N,N-dimethylglycine/sarcosine catabolism electron transfer flavoprotein subunit alpha: BRPE64_BCDS13770; N,N-dimethylglycine/sarcosine catabolism electron transfer flavoprotein subunit beta: BRPE64_BCDS13760.
3) Sarcosine <=> Glycine. Sarcosine + H2O + Oxygen <=> Glycine + Formaldehyde + Hydrogen peroxide (R00610, EC 1.5.3.1). Catalysed by sarcosine oxidase: BRPE64_CCDS02260, BRPE64_CCDS06170; sarcosine oxidase, subunit alpha: BRPE64_BCDS13940; sarcosine oxidase, subunit beta: BRPE64_BCDS13960; sarcosine oxidase, subunit delta: BRPE64_BCDS13950; sarcosine oxidase, subunit gamma: BRPE64_BCDS13930. Alternatively: Sarcosine + Tetrahydrofolate + Oxygen <=> Glycine + 5,10-Methylenetetrahydrofolate + Hydrogen peroxide (R12967, EC 1.5.3.24). Catalysed by sarcosine oxidase, subunit alpha: BRPE64_BCDS13940; sarcosine oxidase, subunit beta: BRPE64_BCDS13960; sarcosine oxidase, subunit delta: BRPE64_BCDS13950; sarcosine oxidase, subunit gamma: BRPE64_BCDS13930. Alternatively: Sarcosine + 2 Oxidized ferredoxin + H2O <=> Glycine + Formaldehyde + 2 Reduced ferredoxin + 2 H+ (R13029, EC 1.5.7.3). Catalysed by N,N-dimethylglycine/sarcosine dehydrogenase: BRPE64_BCDS13790; N,N-dimethylglycine/sarcosine dehydrogenase ferredoxin subunit: BRPE64_BCDS13780; N,N-dimethylglycine/sarcosine catabolism electron transfer flavoprotein subunit alpha: BRPE64_BCDS13770; N,N-dimethylglycine/sarcosine catabolism electron transfer flavoprotein subunit beta: BRPE64_BCDS13760.
4) Glycine <=> L-Serine. 5,10-Methylenetetrahydrofolate + Glycine + H2O <=> Tetrahydrofolate + L-Serine (R00945, EC 2.1.2.1). Catalysed by glycine hydroxymethyltransferase: BRPE64_ACDS22900, BRPE64_BCDS13820.
5) L-Serine <=> Pyruvate. L-Serine <=> Pyruvate + Ammonia (R00220, EC 4.3.1.17, 4.3.1.19). Catalysed by L-serine dehydratase: BRPE64_ACDS27310, sdaB (BRPE64_BCDS13970); threonine dehydratase: ilvA (BRPE64_ACDS02890), tdcB (BRPE64_ACDS13410), BRPE64_BCDS09570.

UDP-MurNAc biosynthesis, Fru-6P => UDP-MurNAc (module M00995, complete in this genome):
1) D-Fructose 6-phosphate <=> D-Glucosamine 6-phosphate. L-Glutamine + D-Fructose 6-phosphate <=> L-Glutamate + D-Glucosamine 6-phosphate (R00768, EC 2.6.1.16). Catalysed by glutamine---fructose-6-phosphate transaminase (isomerizing): BRPE64_ACDS02240, glmS (BRPE64_ACDS26540).
2) D-Glucosamine 6-phosphate <=> alpha-D-Glucosamine 1-phosphate. alpha-D-Glucosamine 1-phosphate <=> D-Glucosamine 6-phosphate (R02060, EC 5.4.2.10). Catalysed by phosphoglucosamine mutase: glmM (BRPE64_ACDS19300).
3) alpha-D-Glucosamine 1-phosphate <=> N-Acetyl-alpha-D-glucosamine 1-phosphate. Acetyl-CoA + alpha-D-Glucosamine 1-phosphate <=> CoA + N-Acetyl-alpha-D-glucosamine 1-phosphate (R05332, EC 2.3.1.157). Catalysed by bifunctional UDP-N-acetylglucosamine pyrophosphorylase / glucosamine-1-phosphate N-acetyltransferase: glmU (BRPE64_ACDS26550).
4) N-Acetyl-alpha-D-glucosamine 1-phosphate <=> UDP-N-acetyl-alpha-D-glucosamine. UTP + N-Acetyl-alpha-D-glucosamine 1-phosphate <=> Diphosphate + UDP-N-acetyl-alpha-D-glucosamine (R00416, EC 2.7.7.23). Catalysed by bifunctional UDP-N-acetylglucosamine pyrophosphorylase / glucosamine-1-phosphate N-acetyltransferase: glmU.
5) UDP-N-acetyl-alpha-D-glucosamine <=> UDP-N-acetyl-3-(1-carboxyvinyl)-D-glucosamine. Phosphoenolpyruvate + UDP-N-acetyl-alpha-D-glucosamine <=> UDP-N-acetyl-3-(1-carboxyvinyl)-D-glucosamine + Orthophosphate (R00660, EC 2.5.1.7). Catalysed by UDP-N-acetylglucosamine 1-carboxyvinyltransferase: murA (BRPE64_ACDS25090).
6) UDP-N-acetyl-3-(1-carboxyvinyl)-D-glucosamine <=> UDP-N-acetylmuramate. UDP-N-acetylmuramate + NAD+ <=> UDP-N-acetyl-3-(1-carboxyvinyl)-D-glucosamine + NADH + H+ (R03191, EC 1.3.1.98). Catalysed by UDP-N-acetylmuramate dehydrogenase: murB (BRPE64_ACDS22550). Alternatively: UDP-N-acetylmuramate + NADP+ <=> UDP-N-acetyl-3-(1-carboxyvinyl)-D-glucosamine + NADPH + H+ (R03192, EC 1.3.1.98). Catalysed by UDP-N-acetylmuramate dehydrogenase: murB.

Methylcitrate cycle (module M00982, complete in this genome):
1) Oxaloacetate + Propanoyl-CoA <=> 2-Methylcitrate. 2-Methylcitrate + CoA <=> Propanoyl-CoA + Oxaloacetate + H2O (R00931, EC 2.3.3.5). Catalysed by 2-methylcitrate synthase: BRPE64_BCDS03630, BRPE64_BCDS13010.
2) 2-Methylcitrate <=> 2-Methyl-trans-aconitate. Reaction R11263. No gene is listed for this step.
3) 2-Methyl-trans-aconitate <=> (Z)-But-2-ene-1,2,3-tricarboxylate. Reaction R11264. No gene is listed for this step.
* Alternative to steps 2-3: 2-Methylcitrate <=> (Z)-But-2-ene-1,2,3-tricarboxylate. 2-Methylcitrate <=> (Z)-But-2-ene-1,2,3-tricarboxylate + H2O (R04424, EC 4.2.1.79). Catalysed by 2-methylcitrate dehydratase: BRPE64_BCDS03620, BRPE64_BCDS13030.
4) (Z)-But-2-ene-1,2,3-tricarboxylate <=> (2S,3R)-3-Hydroxybutane-1,2,3-tricarboxylate. (2S,3R)-3-Hydroxybutane-1,2,3-tricarboxylate <=> (Z)-But-2-ene-1,2,3-tricarboxylate + H2O (R04425, EC 4.2.1.99). Catalysed by aconitate hydratase A / 2-methylisocitrate dehydratase: acnA.
5) (2S,3R)-3-Hydroxybutane-1,2,3-tricarboxylate <=> Succinate. (2S,3R)-3-Hydroxybutane-1,2,3-tricarboxylate <=> Pyruvate + Succinate (R00409, EC 4.1.3.30). Catalysed by isocitrate/methylisocitrate lyase: aceA (BRPE64_ACDS11540), BRPE64_CCDS04860; methylisocitrate lyase: BRPE64_BCDS03640.
6) Succinate <=> Fumarate. Reaction R02164 (BRPE64_BCDS12950, BRPE64_CCDS01690, BRPE64_BCDS12940, BRPE64_CCDS01700, BRPE64_BCDS12970, BRPE64_CCDS01670, BRPE64_BCDS12960, BRPE64_CCDS01680), as in step 8 of module M00009.
7) Fumarate <=> (S)-Malate. Reaction R01082 (BRPE64_ACDS10500, BRPE64_ACDS20200, BRPE64_CCDS05970), as in step 9 of module M00009.
8) (S)-Malate <=> Oxaloacetate. Reaction R00342 (mdh), as in step 10 of module M00009.

Tryptophan biosynthesis, chorismate => tryptophan (module M00023, complete in this genome):
1) Chorismate <=> Anthranilate. Chorismate + Ammonia <=> Anthranilate + Pyruvate + H2O (R00985, EC 4.1.3.27). Catalysed by anthranilate synthase component I: trpE (BRPE64_ACDS24440); anthranilate synthase component II: BRPE64_ACDS24450. Alternatively: Chorismate + L-Glutamine <=> Anthranilate + Pyruvate + L-Glutamate (R00986, EC 4.1.3.27). Catalysed by anthranilate synthase component I: trpE; anthranilate synthase component II: BRPE64_ACDS24450.
2) Anthranilate <=> N-(5-Phospho-D-ribosyl)anthranilate. N-(5-Phospho-D-ribosyl)anthranilate + Diphosphate <=> Anthranilate + 5-Phospho-alpha-D-ribose 1-diphosphate (R01073, EC 2.4.2.18). Catalysed by anthranilate phosphoribosyltransferase: trpD (BRPE64_ACDS24460).
3) N-(5-Phospho-D-ribosyl)anthranilate <=> 1-(2-Carboxyphenylamino)-1-deoxy-D-ribulose 5-phosphate (R03509, EC 5.3.1.24). Catalysed by phosphoribosylanthranilate isomerase: BRPE64_BCDS12820.
4) 1-(2-Carboxyphenylamino)-1-deoxy-D-ribulose 5-phosphate <=> Indoleglycerol phosphate. 1-(2-Carboxyphenylamino)-1-deoxy-D-ribulose 5-phosphate <=> Indoleglycerol phosphate + CO2 + H2O (R03508, EC 4.1.1.48). Catalysed by indole-3-glycerol phosphate synthase: trpC (BRPE64_ACDS24470).
5) Indoleglycerol phosphate <=> L-Tryptophan. L-Serine + Indoleglycerol phosphate <=> L-Tryptophan + D-Glyceraldehyde 3-phosphate + H2O (R02722, EC 4.2.1.20). Catalysed by tryptophan synthase alpha chain: trpA (BRPE64_BCDS12790); tryptophan synthase beta chain: trpB (BRPE64_BCDS12810).

Ornithine biosynthesis, glutamate => ornithine (module M00028, complete in this genome):
1) L-Glutamate <=> N-Acetyl-L-glutamate. Acetyl-CoA + L-Glutamate <=> CoA + N-Acetyl-L-glutamate (R00259, EC 2.3.1.1). Catalysed by glutamate N-acetyltransferase / amino-acid N-acetyltransferase: BRPE64_ACDS24070; amino-acid N-acetyltransferase: argA (BRPE64_ACDS09920).
2) N-Acetyl-L-glutamate <=> N-Acetyl-L-glutamate 5-phosphate. ATP + N-Acetyl-L-glutamate <=> ADP + N-Acetyl-L-glutamate 5-phosphate (R02649, EC 2.7.2.8). Catalysed by acetylglutamate kinase: BRPE64_ACDS00560.
3) N-Acetyl-L-glutamate 5-phosphate <=> N-Acetyl-L-glutamate 5-semialdehyde. N-Acetyl-L-glutamate 5-semialdehyde + Orthophosphate + NADP+ <=> N-Acetyl-L-glutamate 5-phosphate + NADPH + H+ (R03443, EC 1.2.1.38). Catalysed by N-acetyl-gamma-glutamyl-phosphate reductase: argC (BRPE64_ACDS26250), argC (BRPE64_CCDS03530).
4) N-Acetyl-L-glutamate 5-semialdehyde <=> N-Acetylornithine. N-Acetylornithine + 2-Oxoglutarate <=> N-Acetyl-L-glutamate 5-semialdehyde + L-Glutamate (R02283, EC 2.6.1.11). Catalysed by acetylornithine/N-succinyldiaminopimelate aminotransferase: BRPE64_ACDS06000.
5) N-Acetylornithine <=> L-Ornithine. N-Acetylornithine + H2O <=> Acetate + L-Ornithine (R00669, EC 3.5.1.16). Catalysed by acetylornithine deacetylase: argE (BRPE64_ACDS13420), BRPE64_CCDS08140. Alternatively: N-Acetylornithine + L-Glutamate <=> L-Ornithine + N-Acetyl-L-glutamate (R02282, EC 2.3.1.35). Catalysed by glutamate N-acetyltransferase / amino-acid N-acetyltransferase: BRPE64_ACDS24070.

Pyrimidine degradation, uracil => beta-alanine, thymine => 3-aminoisobutanoate (module M00046, complete in this genome):
1) Uracil <=> 5,6-Dihydrouracil. 5,6-Dihydrouracil + NAD+ <=> Uracil + NADH + H+ (R00977, EC 1.3.1.1). Catalysed by dihydropyrimidine dehydrogenase (NAD+) subunit PreT: BRPE64_BCDS04140.
2) 5,6-Dihydrouracil <=> 3-Ureidopropionate. 5,6-Dihydrouracil + H2O <=> 3-Ureidopropionate (R02269, EC 3.5.2.2). Catalysed by dihydropyrimidinase: BRPE64_BCDS04170, hyuA (BRPE64_CCDS07690).
3) 3-Ureidopropionate <=> beta-Alanine. 3-Ureidopropionate + H2O <=> beta-Alanine + CO2 + Ammonia (R00905, EC 3.5.1.6). Catalysed by beta-ureidopropionase / N-carbamoyl-L-amino-acid hydrolase: BRPE64_BCDS04120, BRPE64_CCDS07600, BRPE64_DCDS06070, BRPE64_DCDS09970.
4) New starting compound: Thymine <=> (R)-5,6-Dihydrothymine. (R)-5,6-Dihydrothymine + NAD+ <=> Thymine + NADH + H+ (R11026, EC 1.3.1.1). Catalysed by dihydropyrimidine dehydrogenase (NAD+) subunit PreT: BRPE64_BCDS04140.
5) (R)-5,6-Dihydrothymine <=> (R)-3-Ureidoisobutyrate. (R)-5,6-Dihydrothymine + H2O <=> (R)-3-Ureidoisobutyrate (R03055, EC 3.5.2.2). Catalysed by dihydropyrimidinase: BRPE64_BCDS04170, hyuA.
6) (R)-3-Ureidoisobutyrate <=> (R)-3-Amino-2-methylpropanoate. (R)-3-Ureidoisobutyrate + H2O <=> (R)-3-Amino-2-methylpropanoate + CO2 + Ammonia (R04666, EC 3.5.1.6). Catalysed by beta-ureidopropionase / N-carbamoyl-L-amino-acid hydrolase: BRPE64_BCDS04120, BRPE64_CCDS07600, BRPE64_DCDS06070, BRPE64_DCDS09970.

Glyoxylate cycle (module M00012, complete in this genome):
1) Acetyl-CoA + Oxaloacetate <=> Citrate. Reaction R00351 (gltA, BRPE64_DCDS06910, BRPE64_BCDS03630, BRPE64_BCDS13010), as in step 1 of module M00009.
2) Citrate <=> cis-Aconitate. Reaction R01325 (acnA), as in step 2 of module M00009.
3) cis-Aconitate <=> Isocitrate. Reaction R01900 (acnA), as in step 2 of module M00009.
4) Isocitrate <=> Glyoxylate. Isocitrate <=> Succinate + Glyoxylate (R00479, EC 4.1.3.1). Catalysed by isocitrate/methylisocitrate lyase: aceA, BRPE64_CCDS04860.
5) Acetyl-CoA + Glyoxylate <=> (S)-Malate. (S)-Malate + CoA <=> Acetyl-CoA + H2O + Glyoxylate (R00472, EC 2.3.3.9). Catalysed by malate synthase: aceB (BRPE64_ACDS11500), glcB (BRPE64_DCDS02350).
6) (S)-Malate <=> Oxaloacetate. Reaction R00342 (mdh), as in step 10 of module M00009.

Threonine biosynthesis, aspartate => homoserine => threonine (module M00018, complete in this genome):
1) L-Aspartate <=> 4-Phospho-L-aspartate. Reaction R00480 (BRPE64_ACDS17810), as in step 1 of module M00016.
2) 4-Phospho-L-aspartate <=> L-Aspartate 4-semialdehyde. Reaction R02291 (asd), as in step 2 of module M00016.
3) L-Aspartate 4-semialdehyde <=> L-Homoserine. L-Homoserine + NAD+ <=> L-Aspartate 4-semialdehyde + NADH + H+ (R01773, EC 1.1.1.3). Catalysed by homoserine dehydrogenase: BRPE64_ACDS13280. Alternatively: L-Homoserine + NADP+ <=> L-Aspartate 4-semialdehyde + NADPH + H+ (R01775, EC 1.1.1.3). Catalysed by homoserine dehydrogenase: BRPE64_ACDS13280.
4) L-Homoserine <=> O-Phospho-L-homoserine. ATP + L-Homoserine <=> ADP + O-Phospho-L-homoserine (R01771, EC 2.7.1.39). Catalysed by homoserine kinase type II: BRPE64_BCDS12260.
5) O-Phospho-L-homoserine <=> L-Threonine. O-Phospho-L-homoserine + H2O <=> L-Threonine + Orthophosphate (R01466, EC 4.2.3.1). Catalysed by threonine synthase: thrC (BRPE64_ACDS13290).

Nicotinate degradation, nicotinate => fumarate (module M00622, complete in this genome):
1) Nicotinate <=> 6-Hydroxynicotinate. Nicotinate + H2O + 2 Ferricytochrome <=> 6-Hydroxynicotinate + 2 Ferrocytochrome + 2 H+ (R09473, EC 1.17.2.1). Catalysed by nicotinate dehydrogenase subunit A: BRPE64_DCDS10950; nicotinate dehydrogenase subunit B: BRPE64_DCDS10940, BRPE64_DCDS11020.
2) 6-Hydroxynicotinate <=> 2,5-Dihydroxypyridine. 6-Hydroxynicotinate + NADH + Oxygen + H+ <=> 2,5-Dihydroxypyridine + NAD+ + CO2 + H2O (R08764, EC 1.14.13.114). Catalysed by 6-hydroxynicotinate 3-monooxygenase: BRPE64_DCDS10960.
3) 2,5-Dihydroxypyridine <=> N-Formylmaleamic acid. 2,5-Dihydroxypyridine + Oxygen <=> N-Formylmaleamic acid (R09125, EC 1.13.11.9). Catalysed by 2,5-dihydroxypyridine 5,6-dioxygenase: BRPE64_DCDS05940, BRPE64_DCDS10990.
4) N-Formylmaleamic acid <=> Maleamate. N-Formylmaleamic acid + H2O <=> Maleamate + Formate (R09126, EC 3.5.1.106). Catalysed by N-formylmaleamate deformylase: BRPE64_DCDS05930, BRPE64_DCDS10980.
5) Maleamate <=> Maleic acid. Maleic acid + Ammonia <=> Maleamate + H2O (R03540, EC 3.5.1.107). Catalysed by maleamate amidohydrolase: BRPE64_CCDS01820, BRPE64_DCDS05950, BRPE64_DCDS11000.
6) Maleic acid <=> Fumarate (R01087, EC 5.2.1.1). Catalysed by maleate isomerase: BRPE64_CCDS07110, BRPE64_DCDS05920, BRPE64_DCDS10970.

Trehalose biosynthesis, D-glucose-1P => trehalose (module M00565, complete in this genome):
1) D-Glucose 1-phosphate <=> ADP-glucose. ATP + D-Glucose 1-phosphate <=> Diphosphate + ADP-glucose (R00948, EC 2.7.7.27). Catalysed by glucose-1-phosphate adenylyltransferase: glgC (BRPE64_BCDS06090).
2) ADP-glucose <=> Amylose. ADP-glucose + Amylose <=> ADP + Amylose (R02421, EC 2.4.1.21). Catalysed by starch synthase: BRPE64_BCDS06080, BRPE64_BCDS12480.
3) Amylose <=> Starch (R02110, EC 2.4.1.18). Catalysed by 1,4-alpha-glucan branching enzyme: glgB (BRPE64_BCDS12510).
4) Starch <=> Maltodextrin. Starch + n H2O <=> (n+1) Maltodextrin (R11261, EC 3.2.1.68). Catalysed by isoamylase: BRPE64_ACDS12500, BRPE64_BCDS12520, BRPE64_CCDS05050.
5) Maltodextrin <=> 1-alpha-D-[(1->4)-alpha-D-Glucosyl](n-1)-alpha-D-glucopyranoside (R01824, EC 5.4.99.15). Catalysed by (1->4)-alpha-D-glucan 1-alpha-D-glucosylmutase: BRPE64_BCDS12550.
6) 1-alpha-D-[(1->4)-alpha-D-Glucosyl](n-1)-alpha-D-glucopyranoside <=> alpha,alpha-Trehalose. 1-alpha-D-[(1->4)-alpha-D-Glucosyl](n-1)-alpha-D-glucopyranoside + H2O <=> alpha,alpha-Trehalose + Maltodextrin (R11256, EC 3.2.1.141). Catalysed by maltooligosyltrehalose trehalohydrolase: BRPE64_BCDS12530.

Pyrimidine deoxyribonucleotide biosynthesis, UDP => dTTP (module M00938, complete in this genome):
1) UDP <=> dUDP. Reaction R02018 (nrdA, BRPE64_BCDS09400, nrdB), as in step 7 of module M00053.
2) dUDP <=> dUTP. Reaction R02331 (ndk), as in step 8 of module M00053.
3) dUTP <=> dUMP. dUTP + H2O <=> dUMP + Diphosphate (R02100, EC 3.6.1.23). Catalysed by dUTP diphosphatase: dut (BRPE64_ACDS05750).
4) dUMP <=> dTMP. dUMP + 5,10-Methylenetetrahydrofolate <=> Dihydrofolate + dTMP (R02101, EC 2.1.1.45). Catalysed by thymidylate synthase: thyA (BRPE64_ACDS20250).
5) dTMP <=> dTDP. ATP + dTMP <=> ADP + dTDP (R02094, EC 2.7.4.9). Catalysed by dTMP kinase: tmk (BRPE64_ACDS13920).
6) dTDP <=> dTTP. ATP + dTDP <=> ADP + dTTP (R02093, EC 2.7.4.6). Catalysed by nucleoside-diphosphate kinase: ndk.

Adenine ribonucleotide degradation, AMP => Urate (module M00958, complete in this genome):
1) AMP <=> IMP. Reaction R00181. No gene is listed for this step.
2) IMP <=> Inosine. IMP + H2O <=> Inosine + Orthophosphate (R01126, EC 3.1.3.5). Catalysed by 5'-nucleotidase: BRPE64_ACDS02880; 5'/3'-nucleotidase: BRPE64_ACDS15980, BRPE64_ACDS16600.
3) From the substrate of step 1: AMP <=> Adenosine. AMP + H2O <=> Adenosine + Orthophosphate (R00183, EC 3.1.3.5). Catalysed by 5'-nucleotidase: BRPE64_ACDS02880; 5'/3'-nucleotidase: BRPE64_ACDS15980, BRPE64_ACDS16600.
4) Adenosine <=> Inosine. Adenosine + H2O <=> Inosine + Ammonia (R01560, EC 3.5.4.4). Catalysed by purine-nucleoside/S-methyl-5'-thioadenosine phosphorylase / adenosine deaminase: yfiH (BRPE64_ACDS15680).
5) Inosine <=> Hypoxanthine. Inosine + Orthophosphate <=> Hypoxanthine + alpha-D-Ribose 1-phosphate (R01863, EC 2.4.2.1). Catalysed by purine-nucleoside/S-methyl-5'-thioadenosine phosphorylase / adenosine deaminase: yfiH; purine/pyrimidine-nucleoside phosphorylase: BRPE64_CCDS08270.
6) Hypoxanthine <=> Xanthine. Hypoxanthine + NAD+ + H2O <=> Xanthine + NADH + H+ (R01768, EC 1.17.1.4). Catalysed by xanthine dehydrogenase YagR molybdenum-binding subunit: BRPE64_BCDS03130, BRPE64_DCDS02380; xanthine dehydrogenase YagS FAD-binding subunit: BRPE64_BCDS03140, BRPE64_DCDS02390; xanthine dehydrogenase small subunit: BRPE64_ACDS22310; xanthine dehydrogenase large subunit: BRPE64_ACDS07810, BRPE64_ACDS22300; xanthine dehydrogenase YagT iron-sulfur-binding subunit: BRPE64_BCDS03150, BRPE64_DCDS02400.
7) Xanthine <=> Urate. Xanthine + NAD+ + H2O <=> Urate + NADH + H+ (R02103, EC 1.17.1.4). Catalysed by xanthine dehydrogenase YagR molybdenum-binding subunit: BRPE64_BCDS03130, BRPE64_DCDS02380; xanthine dehydrogenase YagS FAD-binding subunit: BRPE64_BCDS03140, BRPE64_DCDS02390; xanthine dehydrogenase small subunit: BRPE64_ACDS22310; xanthine dehydrogenase large subunit: BRPE64_ACDS07810, BRPE64_ACDS22300; xanthine dehydrogenase YagT iron-sulfur-binding subunit: BRPE64_BCDS03150, BRPE64_DCDS02400.

Guanine ribonucleotide biosynthesis, IMP => GDP,GTP (module M00050, complete in this genome):
1) IMP <=> Xanthosine 5'-phosphate. IMP + NAD+ + H2O <=> Xanthosine 5'-phosphate + NADH + H+ (R01130, EC 1.1.1.205). Catalysed by IMP dehydrogenase: guaB (BRPE64_ACDS12140).
2) Xanthosine 5'-phosphate <=> GMP. ATP + Xanthosine 5'-phosphate + Ammonia <=> AMP + Diphosphate + GMP (R01230, EC 6.3.5.2). Catalysed by GMP synthase (glutamine-hydrolysing): guaA (BRPE64_ACDS12160), BRPE64_ACDS27960, BRPE64_ECDS01600. Alternatively: ATP + Xanthosine 5'-phosphate + L-Glutamine + H2O <=> AMP + Diphosphate + GMP + L-Glutamate (R01231, EC 6.3.5.2). Catalysed by GMP synthase (glutamine-hydrolysing): guaA, BRPE64_ACDS27960, BRPE64_ECDS01600.
3) GMP <=> GDP. ATP + GMP <=> ADP + GDP (R00332, EC 2.7.4.8). Catalysed by guanylate kinase: gmk (BRPE64_ACDS07540).
4) GDP <=> GTP. ATP + GDP <=> ADP + GTP (R00330, EC 2.7.4.6). Catalysed by nucleoside-diphosphate kinase: ndk.

Pyrimidine ribonucleotide biosynthesis, UMP => UDP/UTP,CDP/CTP (module M00052, complete in this genome):
1) UMP <=> UDP. ATP + UMP <=> ADP + UDP (R00158, EC 2.7.4.22). Catalysed by uridylate kinase: pyrH (BRPE64_ACDS11910).
2) UDP <=> UTP. ATP + UDP <=> ADP + UTP (R00156, EC 2.7.4.6). Catalysed by nucleoside-diphosphate kinase: ndk.
3) UTP <=> CTP. ATP + UTP + Ammonia <=> ADP + Orthophosphate + CTP (R00571, EC 6.3.4.2). Catalysed by CTP synthase: pyrG (BRPE64_ACDS18190). Alternatively: ATP + UTP + L-Glutamine + H2O <=> ADP + Orthophosphate + CTP + L-Glutamate (R00573, EC 6.3.4.2). Catalysed by CTP synthase: pyrG.
4) CTP <=> CDP. ATP + CDP <=> ADP + CTP (R00570, EC 2.7.4.6). Catalysed by nucleoside-diphosphate kinase: ndk.

ADP-LDmanHep biosynthesis, sedoheptulose-7P => ADP-LDmanHep (module M00064, complete in this genome):
1) Sedoheptulose 7-phosphate <=> D-glycero-beta-D-manno-Heptose 7-phosphate (R05645, EC 5.3.1.28). Catalysed by D-sedoheptulose 7-phosphate isomerase: BRPE64_ACDS28770.
2) D-glycero-beta-D-manno-Heptose 7-phosphate <=> D-glycero-beta-D-manno-Heptose 1,7-bisphosphate. ATP + D-glycero-beta-D-manno-Heptose 7-phosphate <=> ADP + D-glycero-beta-D-manno-Heptose 1,7-bisphosphate (R05646, EC 2.7.1.167). Catalysed by D-glycero-beta-D-manno-heptose-7-phosphate kinase: BRPE64_ACDS20610.
3) D-glycero-beta-D-manno-Heptose 1,7-bisphosphate <=> D-glycero-beta-D-manno-Heptose 1-phosphate. D-glycero-beta-D-manno-Heptose 1,7-bisphosphate + H2O <=> D-glycero-beta-D-manno-Heptose 1-phosphate + Orthophosphate (R05647, EC 3.1.3.82). Catalysed by D-glycero-D-manno-heptose 1,7-bisphosphate phosphatase: BRPE64_ACDS04160.
4) D-glycero-beta-D-manno-Heptose 1-phosphate <=> ADP-D-glycero-beta-D-manno-heptose. ATP + D-glycero-beta-D-manno-Heptose 1-phosphate <=> Diphosphate + ADP-D-glycero-beta-D-manno-heptose (R05644, EC 2.7.7.70). Catalysed by D-glycero-beta-D-manno-heptose 1-phosphate adenylyltransferase: BRPE64_ACDS01580.
5) ADP-D-glycero-beta-D-manno-heptose <=> ADP-L-glycero-beta-D-manno-heptose (R05176, EC 5.1.3.20). Catalysed by ADP-L-glycero-D-manno-heptose 6-epimerase: BRPE64_ACDS20600.

Tyrosine degradation, tyrosine => homogentisate (module M00044, complete in this genome):
1) L-Tyrosine <=> 3-(4-Hydroxyphenyl)pyruvate. L-Tyrosine + 2-Oxoglutarate <=> 3-(4-Hydroxyphenyl)pyruvate + L-Glutamate (R00734, EC 2.6.1.57, 2.6.1.9). Catalysed by histidinol-phosphate aminotransferase: BRPE64_ACDS02390, BRPE64_ACDS25060; aromatic-amino-acid transaminase: BRPE64_ACDS10320, tyrB (BRPE64_DCDS01490).
2) 3-(4-Hydroxyphenyl)pyruvate <=> Homogentisate. 3-(4-Hydroxyphenyl)pyruvate + Oxygen <=> Homogentisate + CO2 (R02521, EC 1.13.11.27). Catalysed by 4-hydroxyphenylpyruvate dioxygenase: BRPE64_ACDS26160, BRPE64_BCDS08050.
3) Homogentisate <=> 4-Maleylacetoacetate. Homogentisate + Oxygen <=> 4-Maleylacetoacetate (R02519, EC 1.13.11.5). Catalysed by homogentisate 1,2-dioxygenase: BRPE64_ACDS05420.
4) 4-Maleylacetoacetate <=> 4-Fumarylacetoacetate (R03181, EC 5.2.1.2). Catalysed by maleylacetoacetate isomerase: BRPE64_ACDS02330.
5) 4-Fumarylacetoacetate <=> Acetoacetate + Fumarate. Acetoacetate + Fumarate <=> 4-Fumarylacetoacetate + H2O (R01364, EC 3.7.1.2). Catalysed by fumarylacetoacetase: BRPE64_ACDS05430; fumarylacetoacetate (FAA) hydrolase: BRPE64_ACDS01500.

Histidine degradation, histidine => N-formiminoglutamate => glutamate (module M00045, complete in this genome):
1) L-Histidine <=> Urocanate. L-Histidine <=> Urocanate + Ammonia (R01168, EC 4.3.1.3). Catalysed by histidine ammonia-lyase: BRPE64_BCDS04040, BRPE64_DCDS06300, BRPE64_ECDS02420.
2) Urocanate <=> 4-Imidazolone-5-propanoate. 4-Imidazolone-5-propanoate <=> Urocanate + H2O (R02914, EC 4.2.1.49). Catalysed by urocanate hydratase: BRPE64_BCDS03830.
3) 4-Imidazolone-5-propanoate <=> N-Formimino-L-glutamate. 4-Imidazolone-5-propanoate + H2O <=> N-Formimino-L-glutamate (R02288, EC 3.5.2.7). Catalysed by imidazolonepropionase: BRPE64_BCDS03840.
4) N-Formimino-L-glutamate <=> N-Formyl-L-glutamate. N-Formimino-L-glutamate + H2O <=> N-Formyl-L-glutamate + Ammonia (R02286, EC 3.5.3.13). Catalysed by formimidoylglutamate deiminase: BRPE64_BCDS04070, BRPE64_CCDS05730.
5) N-Formyl-L-glutamate <=> L-Glutamate. N-Formyl-L-glutamate + H2O <=> Formate + L-Glutamate (R00525, EC 3.5.1.68). Catalysed by N-formylglutamate deformylase: BRPE64_BCDS04080, BRPE64_CCDS05740.

Pantothenate biosynthesis, valine/L-aspartate => pantothenate (module M00119, complete in this genome):
1) L-Valine <=> 3-Methyl-2-oxobutanoic acid. Reaction R01214 (ilvE), as in step 5 of module M00019.
2) 3-Methyl-2-oxobutanoic acid <=> 2-Dehydropantoate. 5,10-Methylenetetrahydrofolate + 3-Methyl-2-oxobutanoic acid + H2O <=> Tetrahydrofolate + 2-Dehydropantoate (R01226, EC 2.1.2.11). Catalysed by 3-methyl-2-oxobutanoate hydroxymethyltransferase: panB (BRPE64_ACDS04440).
